One subsystem of Path2Models BMID000000141544, a genome-scale metabolic model of Enterobacter sp. (strain 638): 44 reactions and 18 genes.
The model assigns no subsystems; reactions are grouped by the KEGG pathway of their KEGG reaction, so a group may be only a fragment of its pathway. Arrows are two-way because the pipeline did not curate directions.

reaction | equation | compartment | EC | gene rule | PMID
R07765 | H(+) + NADH(2-) + (2E)-Octadecenoyl-[acp] <=> Octadecanoyl-[acyl-carrier protein] + NAD(+) | intracellular | 1.3.1.93 | Ent638_2178 | -
Hexadecanoyl-[acyl-carrier protein]:malonyl-CoA C-acyltransferase(decarboxylating, oxoacyl- and enoyl-reducing) | H(+) + NADH(2-) + trans-Hexadec-2-enoyl-[acp] <=> NAD(+) + palmitoyl-[acyl-carrier protein] | intracellular | 1.3.1.9, 2.3.1.86 | Ent638_2178 | -
R07762 | CO(2) + 3-Oxostearoyl-[acp] + holo-[acyl-carrier protein] <=> carboxyacetyl-[acyl-carrier protein] + palmitoyl-[acyl-carrier protein] | intracellular | 2.3.1.179, 2.3.1.199, 2.3.1.41 | Ent638_1610 or Ent638_3899 or Ent638_2871 or Ent638_3896 | -
Hexadecanoyl-[acyl-carrier protein:malonyl-CoA C-acyltransferase(decarboxylating, oxoacyl- and enoyl-reducing and thioester-hydrolysing) | H(+) + trans-Hexadec-2-enoyl-[acp] + NADPH <=> NADP(+) + palmitoyl-[acyl-carrier protein] | intracellular | 1.3.1.10, 2.3.1.85 | Ent638_2178 | -
R07763 | H(+) + 3-Oxostearoyl-[acp] + NADPH <=> 3-Hydroxyoctadecanoyl-[acp] + NADP(+) | intracellular | 1.1.1.100 | Ent638_1608 or Ent638_2516 or Ent638_3898 | -
R07764 | H2O + (2E)-Octadecenoyl-[acp] <=> 3-Hydroxyoctadecanoyl-[acp] | intracellular | 4.2.1.134 | Ent638_0718 | -
(3R)-3-Hydroxypalmitoyl-[acyl-carrier-protein]:NADP+ oxidoreductase | H(+) + 3-oxopalmitoyl-[acyl-carrier protein] + NADPH <=> (3R)-3-Hydroxypalmitoyl-[acyl-carrier protein] + NADP(+) | intracellular | 1.1.1.100, 2.3.1.85, 2.3.1.86 | Ent638_1608 or Ent638_2516 or Ent638_3898 | -
(3R)-3-Hydroxypalmitoyl-[acyl-carrier-protein] hydro-lyase | H2O + trans-Hexadec-2-enoyl-[acp] <=> (3R)-3-Hydroxypalmitoyl-[acyl-carrier protein] | intracellular | 2.3.1.85, 2.3.1.86, 4.2.1.59, 4.2.1.61 | Ent638_0718 or Ent638_1466 | -
(3R)-3-Hydroxytetradecanoyl-[acyl-carrier-protein]:NADP+ oxidoreductase | H(+) + 3-Oxotetradecanoyl-[acp] + NADPH <=> (3R)-3-Hydroxytetradecanoyl-[acyl-carrier protein] + NADP(+) | intracellular | 1.1.1.100, 2.3.1.85, 2.3.1.86 | Ent638_1608 or Ent638_2516 or Ent638_3898 | -
(3R)-3-Hydroxypalmitoyl-[acyl-carrier-protein] hydro-lyase | H2O + trans-Tetradec-2-enoyl-[acp] <=> (3R)-3-Hydroxytetradecanoyl-[acyl-carrier protein] | intracellular | 2.3.1.85, 2.3.1.86, 4.2.1.59, 4.2.1.61 | Ent638_0718 or Ent638_1466 | -
(3R)-3-Hydroxydodecanoyl-[acyl-carrier-protein]:NADP+ oxidoreductase | H(+) + 3-Oxododecanoyl-[acp] + NADPH <=> (R)-3-Hydroxydodecanoyl-[acp] + NADP(+) | intracellular | 1.1.1.100, 2.3.1.85, 2.3.1.86 | Ent638_1608 or Ent638_2516 or Ent638_3898 | -
(3R)-3-Hydroxybutanoyl-[acyl-carrier-protein] hydro-lyase | H2O + trans-Dodec-2-enoyl-[acp] <=> (R)-3-Hydroxydodecanoyl-[acp] | intracellular | 2.3.1.85, 2.3.1.86, 4.2.1.58, 4.2.1.59, 4.2.1.60, 4.2.1.61 | Ent638_0718 or Ent638_1466 | -
(3R)-3-Hydroxydecanoyl-[acyl-carrier-protein]:NADP+ oxidoreductase | H(+) + 3-Oxodecanoyl-[acp] + NADPH <=> (3R)-3-Hydroxydecanoyl-[acyl-carrier protein] + NADP(+) | intracellular | 1.1.1.100, 2.3.1.85, 2.3.1.86 | Ent638_1608 or Ent638_2516 or Ent638_3898 | -
(3R)-3-Hydroxybutanoyl-[acyl-carrier-protein] hydro-lyase | H2O + trans-Dec-2-enoyl-[acp] <=> (3R)-3-Hydroxydecanoyl-[acyl-carrier protein] | intracellular | 2.3.1.85, 2.3.1.86, 4.2.1.58, 4.2.1.59, 4.2.1.60, 4.2.1.61 | Ent638_0718 or Ent638_1466 | -
(3R)-3-Hydroxyoctanoyl-[acyl-carrier-protein]:NADP+ oxidoreductase | H(+) + 3-Oxooctanoyl-[acp] + NADPH <=> (3R)-3-Hydroxyoctanoyl-[acyl-carrier protein] + NADP(+) | intracellular | 1.1.1.100, 2.3.1.85, 2.3.1.86 | Ent638_1608 or Ent638_2516 or Ent638_3898 | -
(3R)-3-Hydroxybutanoyl-[acyl-carrier-protein] hydro-lyase | H2O + trans-Oct-2-enoyl-[acp] <=> (3R)-3-Hydroxyoctanoyl-[acyl-carrier protein] | intracellular | 2.3.1.85, 2.3.1.86, 4.2.1.58, 4.2.1.59, 4.2.1.61 | Ent638_0718 or Ent638_1466 | -
(3R)-3-Hydroxyhexanoyl-[acyl-carrier-protein]:NADP+ oxidoreductase | H(+) + 3-Oxohexanoyl-[acp] + NADPH <=> (R)-3-Hydroxyhexanoyl-[acp] + NADP(+) | intracellular | 1.1.1.100, 2.3.1.85, 2.3.1.86 | Ent638_1608 or Ent638_2516 or Ent638_3898 | -
(3R)-3-Hydroxybutanoyl-[acyl-carrier-protein] hydro-lyase | H2O + trans-Hex-2-enoyl-[acp] <=> (R)-3-Hydroxyhexanoyl-[acp] | intracellular | 2.3.1.85, 2.3.1.86, 4.2.1.58, 4.2.1.59 | Ent638_0718 or Ent638_1466 | -
(3R)-3-Hydroxybutanoyl-[acyl-carrier protein]:NADP+ oxidoreductase | H(+) + acetoacetyl-[acyl-carrier protein] + NADPH <=> NADP(+) + (3R)-3-Hydroxybutanoyl-[acyl-carrier protein] | intracellular | 1.1.1.100, 2.3.1.85, 2.3.1.86 | Ent638_1608 or Ent638_2516 or Ent638_3898 | -
(3R)-3-Hydroxybutanoyl-[acyl-carrier-protein] hydro-lyase | H2O + But-2-enoyl-[acyl-carrier protein] <=> (3R)-3-Hydroxybutanoyl-[acyl-carrier protein] | intracellular | 4.2.1.58, 4.2.1.59 | Ent638_0718 or Ent638_1466 | -
Tetradecanoyl-[acyl-carrier protein]:malonyl-CoA C-acyltransferase(decarboxylating, oxoacyl- and enoyl-reducing and thioester-hydrolysing) | H(+) + trans-Tetradec-2-enoyl-[acp] + NADPH <=> NADP(+) + myristoyl-[acyl-carrier protein] | intracellular | 1.3.1.10, 2.3.1.85 | Ent638_2178 | -
Tetradecanoyl-[acyl-carrier protein]:malonyl-[acyl-carrier-protein] C-acyltransferase (decarboxylating) | CO(2) + 3-oxopalmitoyl-[acyl-carrier protein] + holo-[acyl-carrier protein] <=> carboxyacetyl-[acyl-carrier protein] + myristoyl-[acyl-carrier protein] | intracellular | 2.3.1.179, 2.3.1.180, 2.3.1.41, 2.3.1.85, 2.3.1.86 | Ent638_1610 or Ent638_3899 or Ent638_2871 or Ent638_3896 | -
Acyl-[acyl-carrier-protein]:malonyl-[acyl-carrier-protein] C-acyltransferase (decarboxylating) | acetyl-[acyl-carrier protein] + carboxyacetyl-[acyl-carrier protein] <=> acetoacetyl-[acyl-carrier protein] + CO(2) + holo-[acyl-carrier protein] | intracellular | 2.3.1.179, 2.3.1.180, 2.3.1.41, 2.3.1.85, 2.3.1.86 | Ent638_1606 or Ent638_2871 or Ent638_3896 or Ent638_1610 or Ent638_3899 | -
acetyl-CoA:[acyl-carrier-protein] S-acetyltransferase | CoA + acetyl-[acyl-carrier protein] <=> acetyl-CoA(4-) + holo-[acyl-carrier protein] | intracellular | 2.3.1.179, 2.3.1.180, 2.3.1.38, 2.3.1.41, 2.3.1.85, 2.3.1.86 | Ent638_1606 | -
dodecanoyl-[acyl-carrier-protein]:malonyl-[acyl-carrier-protein] C-acyltransferase (decarboxylating) | CO(2) + 3-Oxotetradecanoyl-[acp] + holo-[acyl-carrier protein] <=> carboxyacetyl-[acyl-carrier protein] + a dodecanoyl-[acp] | intracellular | 2.3.1.179, 2.3.1.180, 2.3.1.41, 2.3.1.85, 2.3.1.86 | Ent638_1610 or Ent638_3899 or Ent638_2871 or Ent638_3896 | -
Dodecanoyl-[acyl-carrier protein]:malonyl-CoA C-acyltransferase(decarboxylating, oxoacyl- and enoyl-reducing) | H(+) + NADH(2-) + trans-Dodec-2-enoyl-[acp] <=> a dodecanoyl-[acp] + NAD(+) | intracellular | 1.3.1.9, 2.3.1.86 | Ent638_2178 | -
Dodecanoyl-[acyl-carrier protein]: malonyl-CoA C-acyltransferase(decarboxylating, oxoacyl- and enoyl-reducing and thioester-hydrolysing) | H(+) + trans-Dodec-2-enoyl-[acp] + NADPH <=> NADP(+) + a dodecanoyl-[acp] | intracellular | 1.3.1.10, 2.3.1.85 | Ent638_2178 | -
Dodecanoyl-[acyl-carrier-protein] hydrolase | H2O + a dodecanoyl-[acp] <=> H(+) + laurate + holo-[acyl-carrier protein] | intracellular | 3.1.2.14, 3.1.2.21 | - | -
Decanoyl-[acyl-carrier protein]:malonyl-[acyl-carrier-protein] C-acyltransferase (decarboxylating) | CO(2) + 3-Oxododecanoyl-[acp] + holo-[acyl-carrier protein] <=> decanoyl-[acyl-carrier protein] + carboxyacetyl-[acyl-carrier protein] | intracellular | 2.3.1.179, 2.3.1.180, 2.3.1.41, 2.3.1.85, 2.3.1.86 | Ent638_1610 or Ent638_3899 or Ent638_2871 or Ent638_3896 | -
Decanoyl-[acyl-carrier protein]:malonyl-CoA C-acyltransferase(decarboxylating, oxoacyl- and enoyl-reducing) | H(+) + NADH(2-) + trans-Dec-2-enoyl-[acp] <=> decanoyl-[acyl-carrier protein] + NAD(+) | intracellular | 1.3.1.9, 2.3.1.86 | Ent638_2178 | -
Decanoyl-[acyl-carrier protein]:malonyl-CoA C-acyltransferase(decarboxylating, oxoacyl- and enoyl-reducing and thioester-hydrolysing) | H(+) + trans-Dec-2-enoyl-[acp] + NADPH <=> decanoyl-[acyl-carrier protein] + NADP(+) | intracellular | 1.3.1.10, 2.3.1.85 | Ent638_2178 | -
Octanoyl-[acyl-carrier protein]:malonyl-CoA C-acyltransferase(decarboxylating, oxoacyl- and enoyl-reducing and thioester-hydrolysing) | H(+) + trans-Oct-2-enoyl-[acp] + NADPH <=> NADP(+) + octanoyl-[acyl-carrier protein] | intracellular | 1.3.1.10, 2.3.1.85 | Ent638_2178 | -
Hexanoyl-[acyl-carrier protein]:oxoacyl- and enoyl-reducing and thioester-hydrolysing) | H(+) + trans-Hex-2-enoyl-[acp] + NADPH <=> Hexanoyl-[acp] + NADP(+) | intracellular | 1.3.1.10, 2.3.1.85 | Ent638_2178 | -
hexanoyl-[acyl-carrier protein]:malonyl-[acyl-carrier-protein] C-acyltransferase (decarboxylating) | CO(2) + 3-Oxooctanoyl-[acp] + holo-[acyl-carrier protein] <=> carboxyacetyl-[acyl-carrier protein] + Hexanoyl-[acp] | intracellular | 2.3.1.179, 2.3.1.180, 2.3.1.41, 2.3.1.85, 2.3.1.86 | Ent638_1610 or Ent638_3899 or Ent638_2871 or Ent638_3896 | -
Hexanoyl-[acyl-carrier protein]:malonyl-CoA C-acyltransferase(decarboxylating, oxoacyl- and enoyl-reducing) | H(+) + NADH(2-) + trans-Hex-2-enoyl-[acp] <=> Hexanoyl-[acp] + NAD(+) | intracellular | 1.3.1.9, 2.3.1.86 | Ent638_2178 | -
Tetradecanoyl-[acyl-carrier protein]:malonyl-CoA C-acyltransferase(decarboxylating, oxoacyl- and enoyl-reducing) | H(+) + NADH(2-) + trans-Tetradec-2-enoyl-[acp] <=> myristoyl-[acyl-carrier protein] + NAD(+) | intracellular | 1.3.1.9, 2.3.1.86 | Ent638_2178 | -
Octanoyl-[acyl-carrier protein]:malonyl-CoA C-acyltransferase(decarboxylating, oxoacyl- and enoyl-reducing) | H(+) + NADH(2-) + trans-Oct-2-enoyl-[acp] <=> NAD(+) + octanoyl-[acyl-carrier protein] | intracellular | 1.3.1.9, 2.3.1.86 | Ent638_2178 | -
Butyryl-[acyl-carrier protein]:malonyl-CoA C-acyltransferase(decarboxylating, oxoacyl- and enoyl-reducing) | H(+) + NADH(2-) + But-2-enoyl-[acyl-carrier protein] <=> Butyryl-[acp] + NAD(+) | intracellular | 1.3.1.9, 2.3.1.86 | Ent638_2178 | -
butyryl-[acyl-carrier protein]:malonyl-[acyl-carrier-protein] C-acyltransferase (decarboxylating) | CO(2) + 3-Oxohexanoyl-[acp] + holo-[acyl-carrier protein] <=> carboxyacetyl-[acyl-carrier protein] + Butyryl-[acp] | intracellular | 2.3.1.179, 2.3.1.180, 2.3.1.41, 2.3.1.85, 2.3.1.86 | Ent638_1610 or Ent638_3899 or Ent638_2871 or Ent638_3896 | -
Butyryl-[acyl-carrier protein]:malonyl-CoA C-acyltransferase(decarboxylating, oxoacyl- and enoyl-reducing and thioester-hydrolysing) | H(+) + But-2-enoyl-[acyl-carrier protein] + NADPH <=> Butyryl-[acp] + NADP(+) | intracellular | 1.3.1.10 | Ent638_2178 | -
Octanoyl-[acyl-carrier protein]:malonyl-[acyl-carrier-protein] C-acyltransferase (decarboxylating) | CO(2) + 3-Oxodecanoyl-[acp] + holo-[acyl-carrier protein] <=> carboxyacetyl-[acyl-carrier protein] + octanoyl-[acyl-carrier protein] | intracellular | 2.3.1.179, 2.3.1.180, 2.3.1.41, 2.3.1.85, 2.3.1.86 | Ent638_1610 or Ent638_3899 or Ent638_2871 or Ent638_3896 | -
Malonyl-CoA:[acyl-carrier-protein] S-malonyltransferase | CoA + carboxyacetyl-[acyl-carrier protein] <=> malonyl-CoA(5-) + holo-[acyl-carrier protein] | intracellular | 2.3.1.0, 2.3.1.39, 2.3.1.85, 2.3.1.86 | Ent638_1607 or Ent638_3772 | -
Acetyl-CoA:carbon-dioxide ligase (ADP-forming) | H(+) + malonyl-CoA(5-) + ADP + phosphate <=> acetyl-CoA(4-) + ATP + bicarbonate | intracellular | 6.4.1.2 | Ent638_0723 or Ent638_2865 or Ent638_3693 or Ent638_3694 | -
Palmitate:CoA ligase (AMP-forming) | diphosphate(3-) + AMP + palmitoyl-CoA <=> palmitate + CoA + ATP | intracellular | 6.2.1.12, 6.2.1.3 | Ent638_2375 | -

Genes: Ent638_2178, Ent638_0718, Ent638_1610, Ent638_3899, Ent638_2871, Ent638_3896, Ent638_1608, Ent638_2516, Ent638_3898, Ent638_1606, Ent638_1466, Ent638_1607, Ent638_3772, Ent638_2375, Ent638_0723, Ent638_2865, Ent638_3693, Ent638_3694

Subsystem: Fatty acid biosynthesis